GintestinalisAssemblageBGS (maureencarey/paradigm): Lipids
Organism: an organism or community that the file does not name
12 reactions and 5 genes.
The model file names no subsystems; reactions are grouped by the subsystem or pathway that their identifiers have in BiGG, VMH, KEGG or MetaCyc, so a group may be only a fragment of its pathway.

1. Fatty acid  CoA ligase  Iso C140
   ATP + CoA + Fatty acid (Iso-C14:0) => AMP + Iso C140 CoA + Diphosphate  (cytosol)
   Genes: GL50581_2579-t26_1-p1 or GL50581_2829-t26_1-p1

2. Fatty acid  CoA ligase  anteiso C150
   ATP + CoA + Fatty acid (Anteiso-C15:0) => AMP + Anteiso C150 CoA + Diphosphate  (cytosol)
   Genes: GL50581_2579-t26_1-p1 or GL50581_2829-t26_1-p1

3. Fatty acid  CoA ligase  Iso C160
   ATP + CoA + Fatty acid (iso-C16:0) => AMP + Iso C160 CoA + Diphosphate  (cytosol)
   Genes: GL50581_2579-t26_1-p1 or GL50581_2829-t26_1-p1

4. Fatty acid  CoA ligase  Iso C170
   ATP + CoA + Fatty acid (Iso-C17:0) => AMP + Iso C170 CoA + Diphosphate  (cytosol)
   Genes: GL50581_2579-t26_1-p1 or GL50581_2829-t26_1-p1

5. Fatty acid  CoA ligase  anteiso C170
   ATP + CoA + Fatty acid (Anteiso-C17:0) => AMP + Anteiso C170 CoA + Diphosphate  (cytosol)
   Genes: GL50581_2579-t26_1-p1 or GL50581_2829-t26_1-p1

6. Phosphatidate cytidylyltransferase
   0.01 1 2 diacyl sn glycerol 3 phosphate + CTP + H+ => 0.01 CDPdiacylglycerol B subtilis + Diphosphate  (cytosol)
   Genes: GL50581_2649-t26_1-p1

7. CDPdiacylglycerolsn glycerol 3 phosphate 3 phosphatidyltransferase
   0.01 CDPdiacylglycerol B subtilis + Glycerol 3-phosphate => CMP + H+ + 0.01 Phosphatidylglycerophosphate B subtilis  (cytosol)
   Genes: GL50581_4006-t26_1-p1

8. Fatty acid  CoA ligase  anteiso C171
   ATP + CoA + Fatty acid (Anteiso-C17:1) => AMP + Anteiso C171 CoA + Diphosphate  (cytosol)
   Genes: GL50581_2579-t26_1-p1 or GL50581_2829-t26_1-p1

9. Fatty acid  CoA ligase  Iso C161
   ATP + CoA + Fatty acid (Iso-C16:1) => AMP + Iso C161 CoA + Diphosphate  (cytosol)
   Genes: GL50581_2579-t26_1-p1 or GL50581_2829-t26_1-p1

10. Fatty acid  CoA ligase  Iso C150
   ATP + CoA + Fatty acid (Iso-C15:0) => AMP + Iso C150 CoA + Diphosphate  (cytosol)
   Genes: GL50581_2579-t26_1-p1 or GL50581_2829-t26_1-p1

11. Fatty acid  CoA ligase  Iso C171
   ATP + CoA + Fatty acid (Iso-C17:1) => AMP + Iso C171 CoA + Diphosphate  (cytosol)
   Genes: GL50581_2579-t26_1-p1 or GL50581_2829-t26_1-p1

12. Phosphatidylserine decarboxylase
   0.01 Phosphatidylserine B subtilis => CO2 + 0.01 Phosphatidylethanolamine B subtilis  (cytosol)
   Genes: GL50581_1294-t26_1-p1

Genes: GL50581_2579-t26_1-p1, GL50581_2829-t26_1-p1, GL50581_2649-t26_1-p1, GL50581_4006-t26_1-p1, GL50581_1294-t26_1-p1